One subsystem of The Consensus Genome-Scale Metabolic Model of Yeast (hongzhonglu/digital_cell_course), a genome-scale metabolic model of Saccharomyces cerevisiae S288C: 20 reactions and 22 genes.

1. 5'-methylthioadenosine phosphorylase, EC 2.4.2.28
   5'-S-methyl-5'-thioadenosine + phosphate -> adenine + S-methyl-5-thio-alpha-D-ribose 1-phosphate  (cytoplasm)
   Genes: MEU1
   Evidence: PMID 14506228
   KEGG R01402; MetaNetX MNXR101745

2. 5-methylthioribose-1-phosphate isomerase
   S-methyl-5-thio-alpha-D-ribose 1-phosphate <-> S-methyl-5-thio-D-ribulose 1-phosphate  (cytoplasm)
   Genes: MRI1
   Evidence: PMID 14506228
   KEGG R04420; MetaNetX MNXR101759

3. 5-methylthio-5-deoxy-D-ribulose 1-phosphate dehydratase
   S-methyl-5-thio-D-ribulose 1-phosphate -> 5-(methylsulfanyl)-2,3-dioxopentyl phosphate + H2O  (cytoplasm)
   Genes: MDE1
   Evidence: PMID 14506228
   KEGG R07392; MetaNetX MNXR125830
   Note: MetaNetX ID curated (PR #220)

4. 2,3-diketo-5-methylthio-1-phosphopentane degradation reaction, EC 1.13.11.54, 3.1.3.77
   5-(methylsulfanyl)-2,3-dioxopentyl phosphate + 3 H2O -> 4-methylthio-2-oxobutanoate + formate + 6 H+ + phosphate  (cytoplasm)
   Genes: UTR4 and ADI1
   Evidence: PMID 14506228

5. 2-keto-4-methylthiobutyrate transamination
   4-methylthio-2-oxobutanoate + L-glutamate -> 2-oxoglutarate + L-methionine  (cytoplasm)
   Genes: BAT1 or BAT2 or ARO8 or ARO9
   Evidence: PMID 14506228
   KEGG R07396; MetaNetX MNXR95923

6. 2-aminobutanoate:2-oxoglutarate aminotransferase, EC 2.6.1.42
   2-oxobutanoate + L-glutamate <-> 2-oxoglutarate + 2-aminobutanoate  (cytoplasm)
   KEGG R10991; MetaNetX MNXR103594
   Note: added after the Biolog update (PR #149); 2-aminobutanoate_N Source

7. methionine adenosyltransferase, EC 2.5.1.6
   ATP + H2O + L-methionine -> diphosphate + phosphate + S-adenosyl-L-methionine  (cytoplasm)
   Genes: SAM2 or SAM1
   Evidence: PMID 194884
   KEGG R00177; MetaNetX MNXR101407

8. diphthine synthase, EC 2.1.1.314
   2-(3-amino-3-carboxypropyl)-L-histidine + S-adenosyl-L-methionine -> 2-[3-carboxy-3-(methylammonio)propyl]-L-histidine + H+ + S-adenosyl-L-homocysteine  (cytoplasm)
   Genes: DPH5
   Evidence: PMID 1508200
   KEGG R04481; MetaNetX MNXR108915

9. adenosylhomocysteinase, EC 3.3.1.1
   H2O + S-adenosyl-L-homocysteine -> adenosine + L-homocysteine  (cytoplasm)
   Genes: SAH1
   Evidence: PMID 15556636
   KEGG R00192; MetaNetX MNXR95492

10. 5-methyltetrahydropteroyltriglutamate-homocysteine S-methyltransferase, EC 2.1.1.14
   5-methyltetrahydropteroyltri-L-glutamic acid + L-homocysteine -> L-methionine + tetrahydropteroyltri-L-glutamic acid  (cytoplasm)
   Genes: MET6
   Evidence: PMID 3542720
   KEGG R04405; MetaNetX MNXR101555

11. N-Acyl-Aliphatic-L-Amino Acid Amidohydrolase, EC 3.5.1.14
   H2O + N(alpha)-acetyl-L-methionine <-> acetate + L-methionine  (cytoplasm)
   MetaNetX MNXR103709
   Note: added after the Biolog update (PR #149); N(alpha)-acetyl-L-methionine_S Source

12. methionine synthase, EC 2.1.1.14
   5-methyltetrahydrofolate + L-homocysteine -> L-methionine + THF  (cytoplasm)
   Genes: MET6
   Evidence: PMID 16083849
   KEGG R00946; MetaNetX MNXR101481
   Note: model.S(601,584) curated (PR #222)

13. 3-Sulfino-L-alanine 4-carboxy-lyase, EC 3.13.1.-
   H2O + 3-sulfino-L-alanine -> H+ + L-alanine + sulphite  (cytoplasm)
   KEGG R00863; MetaNetX MNXR123155
   Note: added after the Biolog update (PR #149); rhea:28278;3-sulfino-L-alanine_S Source | model.S(601,3735) curated (PR #222)

14. Amino-Acid N-Acetyltransferase
   CoA + H+ + N-acetyl-L-cysteine <-> acetyl-CoA + L-cysteine  (cytoplasm)
   MetaNetX MNXR103637
   Note: added after the Biolog update (PR #149); bigg:RE2223M;N-acetyl-L-cysteine_S Source

15. homoserine O-trans-acetylase, EC 2.3.1.31
   acetyl-CoA + L-homoserine -> CoA + O-acetyl-L-homoserine  (cytoplasm)
   Genes: MET2
   Evidence: PMID 16232856
   KEGG R01776; MetaNetX MNXR100736

16. O-acetylhomoserine (thiol)-lyase, EC 2.5.1.47, 2.5.1.49
   hydrogen sulfide + O-acetyl-L-homoserine -> acetate + L-homocysteine  (cytoplasm)
   Genes: MET17
   Evidence: PMID 15042590
   KEGG R01287; MetaNetX MNXR95631
   Note: model.S(601,655) curated (PR #222)

17. serine O-acetyltransferase
   acetyl-CoA + L-serine -> CoA + O-acetyl-L-serine  (cytoplasm)
   Genes: ARD1 and NAT1 and NAT5
   Evidence: PMID 8335636
   KEGG R00586; MetaNetX MNXR104275

18. O-succinylhomoserine lyase (L-cysteine), EC 4.4.1.1
   L-cysteine + O-succinyl-L-homoserine <-> H+ + L-cystathionine + succinate  (cytoplasm)
   Genes: HSU1 or YML082W or CYS3
   Evidence: PMID 8511969
   KEGG R03260; MetaNetX MNXR104380

19. cystathionine g-lyase, EC 4.4.1.1
   H2O + L-cystathionine -> 2-oxobutanoate + ammonium + L-cysteine  (cytoplasm)
   Genes: CYS3
   Evidence: PMID 1577698
   KEGG R01001; MetaNetX MNXR97012

20. L-cysteate bisulfite-lyase (deaminating), EC 4.4.1.25
   H2O + L-cysteate -> ammonium + H+ + pyruvate + sulphite  (cytoplasm)
   KEGG R07634; MetaNetX MNXR111236
   Note: added after the Biolog update (PR #149); rhea:13441;L-cysteate_S Source | model.S(601,3772) curated (PR #222)

Genes: UTR4, ADI1, BAT1, BAT2, ARO8, ARO9, MEU1, MET6, MDE1, MRI1, SAH1, CYS3, DPH5, MET2, SAM2, SAM1, MET17, HSU1, YML082W, ARD1, NAT1, NAT5

Subsystem: Cysteine and methionine metabolism